One subsystem of AGORA2 Bacillus cereus BDRD ST196, a genome-scale metabolic model of Bacillus cereus BDRD ST196, version 2.01: 7 reactions and 23 genes.

reaction | equation | compartment | EC | gene rule | PMID
2-dehydro-3-deoxy-6-phosphogalactonate aldolase | 2-Dehydro-3-deoxy-D-galactonate 6-phosphate <-> Glyceraldehyde 3-phosphate + Pyruvate | cytosol | 4.1.2.21 | WP_002029886.1 or WP_000358063.1 or BCERE0014_RS00115 | -
Galactose-1-Phosphate Uridylyltransferase | D-galactopyranose 1-phosphate + H+ + UTP <-> Diphosphate + UDP-D-galactose(2-) | cytosol | 2.7.7.10, 2.7.7.64 | BCERE0014_RS01020 | -
UDPglucose 4-Epimerase | UDPglucose <-> UDP-D-galactose(2-) | cytosol | 5.1.3.2 | BCERE0014_RS25380 or WP_002086991.1 or WP_033709757.1 or BCERE0014_RS15315 or WP_002035009.1 or BCERE0014_RS16730 or BCERE0014_RS04795 or BCERE0014_RS25405 or BCERE0014_RS01355 or WP_033708778.1 | -
UTP-Glucose-1-Phosphate Uridylyltransferase | D-Glucose 1-phosphate + H+ + UTP <-> Diphosphate + UDPglucose | cytosol | 2.7.7.9 | BCERE0014_RS27415 or WP_002035427.1 or BCERE0014_RS22695 or BCERE0014_RS24265 or WP_002015869.1 or WP_002034839.1 | -
3-Ketolactose galactohydrolase | 3-Ketolactose + H2O <-> 3-Keto-beta-D-galactose + beta D-glucose | cytosol | - | BCERE0014_RS01350 or BCERE0014_RS25800 | -
b-galactosidase | H2O + Lactose -> D-Galactose + D-glucose | cytosol | 3.2.1.23 | (BCERE0014_RS01350 or BCERE0014_RS25800) or (BCERE0014_RS25800 or BCERE0014_RS01350) | -
1,4-Lactone hydroxyacylhydrolase | 1,4-Lactone + H2O <-> 4-Hydroxyacid + H+ | cytosol | - | WP_002029319.1 | -

Subsystem: Galactose metabolism